Path2Models BMID000000141406: beta-Alanine metabolism
Organism: Wolbachia pipientis wMel
17 reactions and 13 genes.
The model assigns no subsystems; reactions are grouped by the KEGG pathway of their KEGG reaction, so a group may be only a fragment of its pathway. Arrows are two-way because the pipeline did not curate directions.

reaction | equation | compartment | EC | gene rule | PMID
MNXR3439_i: malonyl-CoA carboxy-lyase (acetyl-CoA-forming) | H(+) + malonyl-CoA(5-) <-> CO(2) + acetyl-CoA(4-) | intracellular | 4.1.1.9 | WD0478 | -
MNXR3607_i: 3-Oxopropanoate:NAD+ oxidoreductase (decarboxylating, CoA-acetylating) | CoA + 3-oxopropanoate + NAD(+) <-> NADH(2-) + CO(2) + acetyl-CoA(4-) | intracellular | 1.2.1.-, 1.2.1.18, 1.2.1.27 | - | -
MNXR855_i: L-aspartate 1-carboxy-lyase (beta-alanine-forming) | H(+) + L-aspartate(1-) <-> CO(2) + beta-alanine zwitterion | intracellular | 4.1.1.11, 4.1.1.15 | MetaCyc_FBGN0000153_MONOMER | -
MNXR738_i: L-Alanine:3-oxopropanoate aminotransferase | 3-oxopropanoate + L-alanine zwitterion <-> beta-alanine zwitterion + pyruvate | intracellular | 2.6.1.18 | - | -
MNXR4088_i: (R)-Pantoate:beta-alanine ligase (AMP-forming) | H(+) + diphosphate(3-) + AMP + (R)-pantothenate <-> beta-alanine zwitterion + ATP + (R)-pantoate | intracellular | 6.3.2.1 | - | -
MNXR32735_i: beta-alanine:2-oxoglutarate aminotransferase | 3-oxopropanoate + L-glutamate <-> beta-alanine zwitterion + 2-oxoglutarate | intracellular | 2.6.1.19, 2.6.1.55 | MetaCyc_FBGN0036927_MONOMER | -
MNXR5290_i: N-Carbamoyl-beta-alanine amidohydrolase | 2 H(+) + H2O + N-carbamoyl-beta-alaninate <-> CO(2) + beta-alanine zwitterion + NH4(+) | intracellular | 3.5.1.6 | MetaCyc_FBGN0037513_MONOMER | -
MNXR17_i: primary-amine oxidase | H2O + propane-1,3-diamine + dioxygen <-> NH4(+) + hydrogen peroxide + 3-ammoniopropanal | intracellular | 1.4.3.21, 1.4.3.22, 1.4.3.6 | - | -
MNXR8924_i: spermidine:oxygen oxidoreductase (spermidine-forming) | H2O + dioxygen + spermine(4+) <-> spermidine(3+) + hydrogen peroxide + 3-ammoniopropanal | intracellular | 1.5.3.13, 1.5.3.16, 1.5.3.17 | - | -
MNXR4895_i: S-adenosylmethioninamine:spermidine 3-aminopropyltransferase | H(+) + 5'-S-methyl-5'-thioadenosine + spermine(4+) <-> spermidine(3+) + S-adenosylmethioninaminium | intracellular | 2.5.1.16, 2.5.1.22 | MetaCyc_MONOMER54L_4117 or MetaCyc_FBGN0036272_MONOMER | -
MNXR337_i: 4-aminobutanal:NAD+ 1-oxidoreductase | H2O + 4-ammoniobutanal + NAD(+) <-> 2 H(+) + NADH(2-) + 4-aminobutanoate | intracellular | 1.2.1.-, 1.2.1.19, 1.2.1.3 | - | -
MNXR5810_i: 5,6-Dihydrouracil:NAD+ oxidoreductase | H(+) + NADH(2-) + uracil <-> 5,6-dihydrouracil + NAD(+) | intracellular | 1.3.1.1 | MetaCyc_FBGN0086450_MONOMER | -
MNXR1580_i: 5,6-Dihydrouracil amidohydrolase | H2O + 5,6-dihydrouracil <-> H(+) + N-carbamoyl-beta-alaninate | intracellular | 3.5.2.2 | MetaCyc_FBGN0023023_MONOMER | -
MNXR1810_i: 5,6-Dihydrouracil:NADP+ oxidoreductase | H(+) + uracil + NADPH <-> NADP(+) + 5,6-dihydrouracil | intracellular | 1.3.1.1, 1.3.1.2 | MetaCyc_FBGN0086450_MONOMER | -
MNXR161_i: 3-hydroxypropanoate:NAD+ oxidoreductase | H(+) + NADH(2-) + 3-oxopropanoate <-> NAD(+) + 3-hydroxypropanoate | intracellular | 1.1.1.59 | - | -
MNXR160_i: R03158 | H(+) + CoA + 3-hydroxypropanoate <-> 3-hydroxypropanoyl-CoA(4-) + H2O | intracellular | 3.1.2.4 | MetaCyc_FBGN0038326_MONOMER | -
MNXR4458_i: 3-Hydroxypropionyl-CoA hydro-lyase | H2O + acryloyl-CoA(4-) <-> 3-hydroxypropanoyl-CoA(4-) | intracellular | 4.2.1.116, 4.2.1.17 | MetaCyc_FBGN0033761_MONOMER or MetaCyc_FBGN0033879_MONOMER or MetaCyc_FBGN0034191_MONOMER or MetaCyc_FBGN0028479_MONOMER | -

Genes: WD0478, MetaCyc_FBGN0036927_MONOMER, MetaCyc_FBGN0023023_MONOMER, MetaCyc_FBGN0033761_MONOMER, MetaCyc_FBGN0033879_MONOMER, MetaCyc_FBGN0034191_MONOMER, MetaCyc_FBGN0028479_MONOMER, MetaCyc_FBGN0000153_MONOMER, MetaCyc_FBGN0086450_MONOMER, MetaCyc_FBGN0038326_MONOMER, MetaCyc_MONOMER54L_4117, MetaCyc_FBGN0036272_MONOMER, MetaCyc_FBGN0037513_MONOMER